1118054.3 (emmamglass/ProbioticsAndWomensHealth): Pyruvate metabolism
Organism: Brevibacillus massiliensis
16 reactions and 44 genes.
The model file names no subsystems; reactions are grouped by the subsystem or pathway that their identifiers have in BiGG, VMH, KEGG or MetaCyc, so a group may be only a fragment of its pathway.
The model names genes by KEGG entries, such as plen:EIM92_12925. These are probably homologs, not this organism's own genes.

- (R)-S-Lactoylglutathione + H2O <=> GSH + D-Lactate + H+ in the cytosol. Glyoxalase Ii (EC 3.1.2.6), encoded by plen:EIM92_12925 or paek:D3873_00875 or pyc:TQ32_06385 or cck:Ccar_10345 or pof:GS400_07330 or moc:BB934_11050 or dva:DAD186_09530 or dti:Desti_3919 or abai:IMCC26256_1128 or haxi:HAALTHF_35130n or plv:ERIC2_c19000 or mett:CIT01_04465 or bagr:BA6348_11770 or cfm:BJL90_07740.
- (R)-S-Lactoylglutathione <=> 2-Oxopropanal + GSH in the cytosol. (R)-S-Lactoylglutathione methylglyoxal-lyase (isomerizing) (EC 4.4.1.5), encoded by pmad:BAY61_10165 or pchi:PC41400_13545 or vfi:VF_A0640 or bbe:BBR47_27600 or pnp:IJ22_01840.
- D-Lactaldehyde + NAD <=> NADH + H+ + 2-Oxopropanal in the cytosol. D-Lactaldehyde Dehydrogenase (EC 1.1.1.21, 1.1.1.78, 1.1.1.79), encoded by pbut:DTO10_26610 or baci:B1NLA3E_11100.
- L-Lactate <=> D-Lactate in the cytosol. Lactate Racemase (EC 5.1.2.1), encoded by meg:DKB62_09640 or pnp:IJ22_20540.
- 2 Cytochrome c3+ + D-Lactate <=> Pyruvate + 2 H+ + 2 Cytochrome c2+ in the cytosol. (R)-Lactate:ferricytochrome-c 2-oxidoreductase (EC 1.1.2.4), encoded by bmet:BMMGA3_10340.
- Pyruvate + H2O + ATP => Phosphoenolpyruvate + Phosphate + AMP + 3 H+ in the cytosol. ATP:pyruvate, water phosphotransferase (EC 2.7.9.2), encoded by bsu:BSU35190 or kpul:GXN76_14275 or bmq:BMQ_3513.
- NTP + Pyruvate <=> NDP + Phosphoenolpyruvate + H+ in the cytosol. NTP:pyruvate O2-phosphotransferase (EC 2.7.1.40), encoded by bbe:BBR47_13840.
- O2 + Phosphate + Pyruvate + H+ => Acetylphosphate + CO2 + H2O2 in the cytosol. Pyruvate:oxygen 2-oxidoreductase (phosphorylating) (EC 1.2.3.3), encoded by btt:HD73_2612 or coh:EAV92_07275.
- H2O + Acetylphosphate => Phosphate + Acetate + H+ in the cytosol. Acylphosphatase (EC 3.6.1.7), encoded by tna:CTN_1147.
- ATP + Acetate => Acetyl adenylate + PPi in the cytosol. ATP:acetate adenylyltransferase (EC 6.2.1.1), encoded by msv:Mesil_1587 or bfm:BP422_08170 or tsc:TSC_c07440 or mhd:Marky_1817 or anx:ACH33_05930 or rch:RUM_09930 or ntr:B0W44_06350 or bagr:BA6348_18520.
- CoA + Acetyl adenylate <=> AMP + Acetyl-CoA + H+ in the cytosol. Acetyl Adenylate:Coa Acetyltransferase (EC 6.2.1.1), encoded by msv:Mesil_1587 or bfm:BP422_08170 or tsc:TSC_c07440 or mhd:Marky_1817 or anx:ACH33_05930 or rch:RUM_09930 or ntr:B0W44_06350 or bagr:BA6348_18520.
- H2O + Acetyl-CoA + Glyoxalate => L-Malate + CoA + H+ in the cytosol. Malate Synthase (EC 2.3.3.9, 4.1.3.2), encoded by pnp:IJ22_25890.
- NAD + L-Malate <=> NADH + CO2 + Pyruvate in the cytosol. 'malic' enzyme (EC 1.1.1.38, 1.1.1.39), encoded by bagr:BA6348_22105.
- FAD + L-Malate <=> Oxaloacetate + FADH2 in the cytosol. (S)-Malate:(acceptor) oxidoreductase (EC 1.1.5.4), encoded by bmet:BMMGA3_01925.
- Oxaloacetate + H+ => CO2 + Pyruvate in the cytosol. Oxaloacetate Carboxy-Lyase (Pyruvate-Forming) (EC 1.1.1.38, 1.1.1.40, 4.1.1.112), encoded by amg:AMEC673_05165.
- H2O + Acetyl-CoA => CoA + Acetate + H+ in the cytosol. Acetyl-CoA hydrolase (EC 3.1.2.1), encoded by rle:pRL90030.

Genes: plen:EIM92_12925, paek:D3873_00875, pyc:TQ32_06385, cck:Ccar_10345, pof:GS400_07330, moc:BB934_11050, dva:DAD186_09530, dti:Desti_3919, abai:IMCC26256_1128, haxi:HAALTHF_35130n, plv:ERIC2_c19000, mett:CIT01_04465, bagr:BA6348_11770, cfm:BJL90_07740, bsu:BSU35190, kpul:GXN76_14275, bmq:BMQ_3513, msv:Mesil_1587, bfm:BP422_08170, tsc:TSC_c07440, mhd:Marky_1817, anx:ACH33_05930, rch:RUM_09930, ntr:B0W44_06350, bagr:BA6348_18520, pmad:BAY61_10165, pchi:PC41400_13545, vfi:VF_A0640, bbe:BBR47_27600, pnp:IJ22_01840, pnp:IJ22_25890, pbut:DTO10_26610, baci:B1NLA3E_11100, meg:DKB62_09640, pnp:IJ22_20540, rle:pRL90030, btt:HD73_2612, coh:EAV92_07275, bmet:BMMGA3_10340, bagr:BA6348_22105, bbe:BBR47_13840, bmet:BMMGA3_01925, tna:CTN_1147, amg:AMEC673_05165